superpathway of glucose and xylose degradation in an organism or community that the file does not name
Subsystem of bin_024 (David-Lee86/min-com-choc), a genome-scale metabolic model of an organism or community that the file does not name. It holds 8 reactions and 9 genes.

reaction | equation | compartment | EC | gene rule | PMID
DLACTDEHYDROGNAD-RXN: (R)-Lactate:NAD+ oxidoreductase | (R)-lactate + NAD+ <-> pyruvate + NADH + H+ | cytosol | - | - | -
L-LACTATE-DEHYDROGENASE-RXN: (S)-Lactate:NAD+ oxidoreductase | (S)-lactate + NAD+ <-> pyruvate + NADH + H+ | cytosol | - | - | -
2PGADEHYDRAT-RXN: 2-Phospho-D-glycerate hydro-lyase | 2-phospho-D-glycerate <-> phosphoenolpyruvate + H2O | cytosol | - | bin_024_contig69_51437_52717_- | -
PEPDEPHOS-RXN: ATP:pyruvate O2-phosphotransferase | H+ + phosphoenolpyruvate + ADP -> pyruvate + ATP | cytosol | - | bin_024_contig69_20235_21665_+ | -
2TRANSKETO-RXN: D-Fructose 6-phosphate:D-glyceraldehyde-3-phosphate glycolaldehyde transferase | D-erythrose 4-phosphate + D-xylulose 5-phosphate <-> β-D-fructofuranose 6-phosphate + D-glyceraldehyde 3-phosphate | cytosol | - | (bin_024_contig68_28330_28620_+) or (bin_024_contig68_30050_30205_+) or (bin_024_contig68_29461_30027_+) or (bin_024_contig68_28740_29159_+) | -
GAPOXNPHOSPHN-RXN: D-Glyceraldehyde-3-phosphate:NAD+ oxidoreductase(phosphorylating) | D-glyceraldehyde 3-phosphate + phosphate + NAD+ <-> H+ + 3-phospho-D-glyceroyl phosphate + NADH | cytosol | - | bin_024_contig92_13647_14432_+ | -
PHOSGLYPHOS-RXN: ATP:3-phospho-D-glycerate 1-phosphotransferase | 3-phospho-D-glycerate + ATP <-> 3-phospho-D-glyceroyl phosphate + ADP | cytosol | - | bin_024_contig92_14611_15882_+ | -
3PGAREARR-RXN: 2-Phospho-D-glycerate 2,3-phosphomutase | 2-phospho-D-glycerate <-> 3-phospho-D-glycerate | cytosol | - | bin_024_contig65_80176_80757_+ | -